One subsystem of EMBL GEMs Streptococcus intermedius B196, a genome-scale metabolic model of Streptococcus intermedius B196: 3 reactions and 3 genes.
The model file names no subsystems; reactions are grouped by the subsystem or pathway that their identifiers have in BiGG, VMH, KEGG or MetaCyc, so a group may be only a fragment of its pathway.

- AMP + Inorganic triphosphate ⇌ ADP + Diphosphate in the cytosol. Adenylate kinase (Inorganic triphosphate) (EC 2.7.4.3), encoded by WP_009569575.1.
- ATP + Ammonium + UTP → ADP + CTP + 2 H+ + Phosphate in the cytosol. CTP synthase  NH3 (EC 6.3.4.2), encoded by WP_021003170.1.
- H+ + H2O + 5-Methylcytosine ⇌ Ammonium + Thymine in the cytosol. 5-Methylcytosine aminohydrolase (EC 3.5.4.1), encoded by tadA.

Genes: WP_009569575.1, WP_021003170.1, tadA

Subsystem: Nucleotide Metabolism